Polycyclic aromatic hydrocarbon degradation in Salmonella typhimurium (strain D23580)
Subsystem of Path2Models BMID000000140886, a genome-scale metabolic model of Salmonella typhimurium (strain D23580). It holds 1 reaction and 1 gene.
The model assigns no subsystems; reactions are grouped by the KEGG pathway of their KEGG reaction, so a group may be only a fragment of its pathway. Arrows are two-way because the pipeline did not curate directions.

1. salicylate,NADH:oxygen oxidoreductase (1-hydroxylating, decarboxylating) (MNXR7212_i), EC 1.14.13.1
   2 H(+) + NADH(2-) + salicylate + dioxygen ⇌ CO(2) + catechol + H2O + NAD(+)  (intracellular)
   Genes: MetaCyc_GH9O_839_MONOMER